Reactions with no subsystem in an organism or community that the file does not name (part 7 of 15)
Subsystem of gmx (ericamanga/SoybeanSeedModel), a genome-scale metabolic model of an organism or community that the file does not name. It holds 2664 reactions and 6118 genes.

1153. 2.4.1.126-RXN
   UDP-alpha;-D-glucose + 4-coumarate -> H+ + UDP + 4-O-beta;-D-glucosyl-4-hydroxycinnamate  (cytosol)
   Genes: GLYMA.07G254900 or GLYMA.02G105100 or GLYMA.02G104900 or GLYMA.02G104700 or GLYMA.02G105300 or GLYMA.11G000500 or GLYMA.02G104800

1154. 4-COUMARATE--COA-LIGASE-RXN
   CoA + 4-coumarate + ATP -> 4-coumaryl-CoA + diphosphate + AMP  (cytosol)
   Genes: GLYMA.17G064500 or GLYMA.01G232400 or GLYMA.13G372000 or GLYMA.17G064400 or GLYMA.11G010500 or GLYMA.17G064600 or GLYMA.11G091600 or GLYMA.15G001700 or GLYMA.13G323000 or GLYMA.13G095600 or GLYMA.07G112700 or GLYMA.18G044900 or GLYMA.02G239400 or GLYMA.14G209600 or GLYMA.02G240100 or GLYMA.02G239300 or GLYMA.01G232100 or GLYMA.02G042200 or GLYMA.13G152900 or GLYMA.14G208200 or GLYMA.02G239500 or GLYMA.14G208300 or GLYMA.11G083800 or GLYMA.01G232200 or GLYMA.11G014900 or GLYMA.18G136100

1155. 2.3.1.133-RXN
   4-coumaryl-CoA + shikimate -> CoA + 4-coumaroylshikimate  (cytosol)
   Genes: GLYMA.03G078200 or GLYMA.04G040200 or GLYMA.08G003700 or GLYMA.16G180500 or GLYMA.09G134600 or GLYMA.04G040000 or GLYMA.07G021600 or GLYMA.13G371000 or GLYMA.17G171300 or GLYMA.08G220200 or GLYMA.05G092400 or GLYMA.15G002600 or GLYMA.17G152600 or GLYMA.18G029900 or GLYMA.08G003800 or GLYMA.06G041400 or GLYMA.15G241300 or GLYMA.10G061300 or GLYMA.02G067200 or GLYMA.10G060700 or GLYMA.11G166800 or GLYMA.18G103400 or GLYMA.08G311600 or GLYMA.16G039600 or GLYMA.18G103500 or GLYMA.18G059500 or GLYMA.08G311900 or GLYMA.18G104000 or GLYMA.13G072000 or GLYMA.11G166600 or GLYMA.18G113100 or GLYMA.16G148300 or GLYMA.01G112900 or GLYMA.18G103600 or GLYMA.08G312000 or GLYMA.08G311500 or GLYMA.08G311800 or GLYMA.18G104100 or GLYMA.20G045800 or GLYMA.14G061800 or GLYMA.18G059400 or GLYMA.02G254600

1156. RXN-2581
   H+ + NADPH + oxygen + 4-coumaroylshikimate -> NADP+ + H2O + caffeoylshikimate  (cytosol)

1157. RXN-2621
   CoA + caffeoylshikimate -> shikimate + caffeoyl-CoA  (cytosol)
   Genes: GLYMA.19G244100 or GLYMA.06G118800 or GLYMA.11G227600 or GLYMA.03G246600 or GLYMA.06G097300

1158. RXN-10825
   (S)-malate + caffeoyl-CoA -> CoA + phaselate  (cytosol)
   Genes: GLYMA.18G059400 or GLYMA.08G311500 or GLYMA.08G312000 or GLYMA.18G113100 or GLYMA.18G104000 or GLYMA.08G311900 or GLYMA.16G039600 or GLYMA.18G103400 or GLYMA.02G067200 or GLYMA.16G148300 or GLYMA.18G059500 or GLYMA.15G241300 or GLYMA.11G166800 or GLYMA.20G045800 or GLYMA.18G104100 or GLYMA.08G311800 or GLYMA.13G072000 or GLYMA.18G103500 or GLYMA.08G311600 or GLYMA.10G060700 or GLYMA.18G103600 or GLYMA.10G061300 or GLYMA.11G166600

1159. RXN-8232
   caffeoyl-CoA + delphinidin 3,3',5-tri-O-beta;-D-glucoside -> CoA + delphinidin 3-O-glucosyl-5-O-(caffeoylglucoside-3'-O-glucoside)  (cytosol)
   Genes: GLYMA.19G039600 or GLYMA.19G069500

1160. RXN-8235
   caffeoyl-CoA + delphinidin 3-O-glucosyl-5-O-(caffeoylglucoside-3'-O-glucoside) -> CoA + gentiodelphin  (cytosol)
   Genes: GLYMA.19G039600 or GLYMA.19G069500

1161. RXN-8233
   caffeoyl-CoA + delphinidin 3,5-di-O-beta;-D-glucoside -> CoA + delphinidin 3-O-glucosyl-5-O-caffeoylglucoside  (cytosol)
   Genes: GLYMA.19G039600 or GLYMA.19G069500

1162. RXN-8234
   UDP-alpha;-D-glucose + delphinidin 3-O-glucosyl-5-O-caffeoylglucoside -> H+ + UDP + delphinidin 3-O-glucosyl-5-O-(caffeoylglucoside-3'-O-glucoside)  (cytosol)

1163. RXN-1101
   H+ + NADPH + 4-coumaryl-CoA -> NADP+ + CoA + coumaraldehyde  (cytosol)

1164. RXN-1102
   H+ + NADPH + coumaraldehyde -> NADP+ + COUMARYL-ALCOHOL_c  (cytosol)

1165. cyanidin 3-O-glucoside-p-coumaroyltransferase
   H+ + 4-coumaryl-CoA + cyanidin-3-O-beta;-D-glucoside -> CoA + cyanidin 3-O-p-coumaroylglucoside  (cytosol)
   Genes: GLYMA.08G249500 or GLYMA.19G039300 or GLYMA.13G302500 or GLYMA.13G302700 or GLYMA.14G034100 or GLYMA.18G271600 or GLYMA.12G199700 or GLYMA.13G302300 or GLYMA.12G199900 or GLYMA.19G039700 or GLYMA.12G199800

1166. cyanidin 3-O-p-coumaroylglucoside 2-O"-xylosyltransferase
   UDP-alpha;-D-xylose + cyanidin 3-O-p-coumaroylglucoside -> H+ + UDP + cyanidin 3-O-[2"-O-xylosyl) 6"-O-(p-coumaroyl) glucoside  (cytosol)
   Genes: GLYMA.06G235000

1167. cyanidin 3-O-[2"-O-(xylosyl)-6"-O-(p-coumaroyl) glucoside] 5-O-glucosyltransferase
   UDP-alpha;-D-glucose + cyanidin 3-O-[2"-O-xylosyl) 6"-O-(p-coumaroyl) glucoside -> H+ + UDP + cyanidin 3-O-[2"-O-(xylosyl)-6"-O-(p-coumaroyl) glucoside] 5-O-glucoside  (cytosol)

1168. cyanidin 3-O-glucoside-(2"-O-xyloside) 6"-O-acyltransferase
   4-coumaryl-CoA + cyanidin 3-O-[2"-O-(xylosyl) glucoside -> CoA + cyanidin 3-O-[2"-O-xylosyl) 6"-O-(p-coumaroyl) glucoside  (cytosol)
   Genes: GLYMA.08G249500 or GLYMA.19G039300 or GLYMA.13G302500 or GLYMA.13G302700 or GLYMA.14G034100 or GLYMA.18G271600 or GLYMA.12G199700 or GLYMA.13G302300 or GLYMA.12G199900 or GLYMA.19G039700 or GLYMA.12G199800

1169. RXN-2601
   4-coumaryl-CoA + L-quinate -> CoA + trans-5-O-(4-coumaroyl)-D-quinate  (cytosol)
   Genes: GLYMA.04G040000 or GLYMA.18G029900 or GLYMA.14G061800 or GLYMA.02G254600 or GLYMA.02G214900

1170. 1.14.13.36-RXN
   H+ + NADPH + oxygen + trans-5-O-(4-coumaroyl)-D-quinate -> NADP+ + H2O + trans-5-O-caffeoyl-D-quinate  (cytosol)
   Genes: GLYMA.20G172500

1171. RXN-2622
   CoA + trans-5-O-caffeoyl-D-quinate -> L-quinate + caffeoyl-CoA  (cytosol)
   Genes: GLYMA.04G040000 or GLYMA.18G029900 or GLYMA.14G061800 or GLYMA.08G110000 or GLYMA.05G152500 or GLYMA.02G254600

1172. RXN-7626
   (R)-3-(4-hydroxyphenyl)lactate + 4-coumaryl-CoA -> CoA + 4-coumaroyl-4'-hydroxyphenyllactate  (cytosol)

1173. RXN-7628
   H+ + NADPH + oxygen + 4-coumaroyl-4'-hydroxyphenyllactate -> NADP+ + H2O + caffeoyl-4'-hydroxyphenyllactate  (cytosol)

1174. RXN-7629
   H+ + NADPH + oxygen + caffeoyl-4'-hydroxyphenyllactate -> NADP+ + H2O + rosmarinate  (cytosol)

1175. RXN-7630
   H+ + NADPH + oxygen + 4-coumaroyl-4'-hydroxyphenyllactate -> NADP+ + H2O + 4-coumaroyl-3',4'-dihydroxyphenyllactate  (cytosol)

1176. RXN-7631
   H+ + NADPH + oxygen + 4-coumaroyl-3',4'-dihydroxyphenyllactate -> NADP+ + H2O + rosmarinate  (cytosol)

1177. RXN-8170
   4-coumaryl-CoA + cyanidin 3,5-di-O-beta;-D-glucoside -> CoA + shisonin  (cytosol)
   Genes: GLYMA.06G041200

1178. RXN-8204
   4-coumaryl-CoA + cyanidin-3-O-beta;-D-glucoside -> CoA + cyanidin 3-(p-coumaroyl)-glucoside  (cytosol)
   Genes: GLYMA.06G041200

1179. RXN-8205
   UDP-alpha;-D-glucose + cyanidin 3-(p-coumaroyl)-glucoside -> H+ + UDP + shisonin  (cytosol)

1180. RXN3O-1120
   NAD + CoA + H2O + 4-coumaryl-CoA -> H+ + NADH + acetyl-CoA + 4-hydroxybenzoyl-CoA  (cytosol)

1181. 3.1.2.23-RXN
   H2O + 4-hydroxybenzoyl-CoA -> H+ + CoA + 4-hydroxybenzoate  (cytosol)

1182. 2.4.1.194-RXN
   UDP-alpha;-D-glucose + 4-hydroxybenzoate -> H+ + UDP + 4-(beta;-D-glucosyloxy)benzoate  (cytosol)
   Genes: GLYMA.07G254900 or GLYMA.02G105100 or GLYMA.02G104900 or GLYMA.02G104700 or GLYMA.02G105300 or GLYMA.11G000500 or GLYMA.02G104800

1183. 4-hydroxybenzoate nonaprenyltransferase
   4-hydroxybenzoate + all-trans-nonaprenyl diphosphate -> diphosphate + 3-nonaprenyl-4-hydroxybenzoate  (cytosol)
   Genes: GLYMA.09G272700 or GLYMA.18G216400

1184. 4OHBENZOATE-OCTAPRENYLTRANSFER-RXN
   4-hydroxybenzoate + all-trans-octaprenyl diphosphate -> diphosphate + 3-octaprenyl-4-hydroxybenzoate  (cytosol)

1185. RXN-9003
   4-hydroxybenzoate + all-trans-hexaprenyl diphosphate -> diphosphate + 3-hexaprenyl-4-hydroxybenzoate  (cytosol)

1186. RXN-9222
   4-hydroxybenzoate + all-trans-heptaprenyl diphosphate -> diphosphate + 3-heptaprenyl-4-hydroxybenzoate  (cytosol)

1187. 4-hydroxybenzoate decaprenyltransferase
   4-hydroxybenzoate + all-trans-decaprenyl diphosphate -> diphosphate + 3-decaprenyl-4-hydroxybenzoate  (cytosol)

1188. RXN-1103
   H+ + NADPH + oxygen + 4-coumarate -> NADP+ + H2O + trans-caffeate  (cytosol)

1189. RXN-1126
   CoA + ATP + trans-caffeate -> diphosphate + AMP + caffeoyl-CoA  (cytosol)

1190. RXN-8336
   trans-caffeate -> cis-caffeate  (cytosol)

1191. RXN_7622_NADP_c
   H+ + NADPH + 4-hydroxyphenylpyruvate -> NADP+ + (R)-3-(4-hydroxyphenyl)lactate  (cytosol)
   Genes: GLYMA.15G016100 or GLYMA.07G019900

1192. 3.1.3.74-RXN
   H2O + pyridoxal 5'-phosphate -> phosphate + pyridoxal  (cytosol)
   Genes: GLYMA.02G138700 or GLYMA.15G036600 or GLYMA.10G139400 or GLYMA.04G110000 or GLYMA.10G248900 or GLYMA.03G065900 or GLYMA.07G133500 or GLYMA.01G098700 or GLYMA.20G144800 or GLYMA.07G206300 or GLYMA.03G083200 or GLYMA.U037200 or GLYMA.12G061300 or GLYMA.17G192300 or GLYMA.13G337900 or GLYMA.03G225500 or GLYMA.11G137800 or GLYMA.19G222500 or GLYMA.18G182800

1193. PYRIDOXINE-4-DEHYDROGENASE-RXN
   NADP+ + pyridoxine <-> H+ + NADPH + pyridoxal  (cytosol)
   Genes: GLYMA.18G115500 or GLYMA.08G304000 or GLYMA.06G133700

1194. PYRIDOXKIN-RXN
   ATP + pyridoxal -> H+ + ADP + pyridoxal 5'-phosphate  (cytosol)
   Genes: GLYMA.11G218700 or GLYMA.18G038600

1195. pyridoxal 5prime;-phosphate synthase (glutamine hydrolyzing)
   D-glyceraldehyde 3-phosphate + ammonium + D-ribose 5-phosphate -> H+ + 4 H2O + phosphate + pyridoxal 5'-phosphate  (cytosol)
   Genes: GLYMA.01G116100 or GLYMA.01G112800 or GLYMA.13G225000 or GLYMA.15G087200 or GLYMA.03G060100

1196. F16BDEPHOS-RXN
   H2O + fructose 1,6-bisphosphate -> phosphate + beta;-D-fructofuranose 6-phosphate  (cytosol)
   Genes: GLYMA.08G067500 or GLYMA.08G182300 or GLYMA.07G182300 or GLYMA.15G050100 or GLYMA.18G193600 or GLYMA.16G168000 or GLYMA.07G142700 or GLYMA.20G166400 or GLYMA.10G225400

1197. 6-PHOSPHOFRUCTO-2-KINASE-RXN
   ATP + beta;-D-fructofuranose 6-phosphate -> H+ + ADP + beta;-D-fructose 2,6-bisphosphate  (cytosol)
   Genes: GLYMA.02G228700 or GLYMA.14G195700 or GLYMA.11G172000 or GLYMA.18G060600 or GLYMA.06G028800 or GLYMA.11G169700 or GLYMA.11G172200

1198. 3.1.3.46-RXN
   H2O + beta;-D-fructose 2,6-bisphosphate -> phosphate + beta;-D-fructofuranose 6-phosphate  (cytosol)
   Genes: GLYMA.11G172200 or GLYMA.06G028800 or GLYMA.02G228700 or GLYMA.14G195700 or GLYMA.11G172000 or GLYMA.18G060600 or GLYMA.11G169700

1199. 6PFRUCTPHOS-RXN
   ATP + beta;-D-fructofuranose 6-phosphate -> H+ + ADP + fructose 1,6-bisphosphate  (cytosol)
   Genes: GLYMA.06G243200 or GLYMA.09G161200 or GLYMA.14G073100 or GLYMA.04G030600 or GLYMA.12G016500 or GLYMA.11G108900 or GLYMA.05G224900 or GLYMA.02G040300 or GLYMA.06G088600 or GLYMA.04G086900 or GLYMA.08G280700 or GLYMA.01G005400 or GLYMA.07G126400 or GLYMA.08G199800 or GLYMA.08G031700 or GLYMA.15G020900 or GLYMA.20G195700 or GLYMA.13G353400 or GLYMA.07G014300 or GLYMA.01G024800 or GLYMA.18G145500 or GLYMA.07G269500 or GLYMA.10G194300

1200. MANNPISOM-RXN
   alpha;-D-mannose 6-phosphate <-> beta;-D-fructofuranose 6-phosphate  (cytosol)
   Genes: GLYMA.08G365900 or GLYMA.18G296300 or GLYMA.13G045700 or GLYMA.19G049300

1201. RXN-14812
   D-fructose 6-phosphate <-> beta;-D-fructofuranose 6-phosphate  (cytosol)

1202. SUCROSE-PHOSPHATE-SYNTHASE-RXN
   UDP-alpha;-D-glucose + beta;-D-fructofuranose 6-phosphate -> H+ + UDP + sucrose 6F-phosphate  (cytosol)
   Genes: GLYMA.04G110200 or GLYMA.17G109700 or GLYMA.14G029100 or GLYMA.13G161600 or GLYMA.08G308600 or GLYMA.06G323700 or GLYMA.18G108100

1203. SUCROSE-PHOSPHATASE-RXN
   H2O + sucrose 6F-phosphate -> phosphate + sucrose  (cytosol)
   Genes: GLYMA.10G120100 or GLYMA.10G086600 or GLYMA.20G070500

1204. PHOSPHOGLUCMUT-RXN
   alpha;-D-glucose 1-phosphate <-> beta;-D-glucose 6-phosphate  (cytosol)
   Genes: GLYMA.10G241000 or GLYMA.20G153600

1205. RXN-6182
   alpha;-D-glucose 6-phosphate -> beta;-D-fructofuranose 6-phosphate  (cytosol)

1206. TREHALOSE6PSYN-RXN
   UDP-alpha;-D-glucose + alpha;-D-glucose 6-phosphate -> H+ + UDP + alpha;,alpha;-trehalose 6-phosphate  (cytosol)
   Genes: GLYMA.06G184200 or GLYMA.08G120800 or GLYMA.15G210100 or GLYMA.01G031900 or GLYMA.06G275600 or GLYMA.17G067800 or GLYMA.07G169000 or GLYMA.05G036100 or GLYMA.02G086200 or GLYMA.18G136200 or GLYMA.05G163600 or GLYMA.08G288600 or GLYMA.10G270800 or GLYMA.12G234200 or GLYMA.13G092500 or GLYMA.13G264600 or GLYMA.20G120300 or GLYMA.02G033500 or GLYMA.07G172000 or GLYMA.12G129800 or GLYMA.04G180900

1207. TREHALOSEPHOSPHA-RXN
   H2O + alpha;,alpha;-trehalose 6-phosphate -> phosphate + alpha;,alpha;-trehalose  (cytosol)
   Genes: GLYMA.08G137500 or GLYMA.06G318400 or GLYMA.14G171700 or GLYMA.07G165100 or GLYMA.16G025600 or GLYMA.11G239300 or GLYMA.13G088300 or GLYMA.04G103600 or GLYMA.12G005200 or GLYMA.17G138700 or GLYMA.18G018100 or GLYMA.04G237900 or GLYMA.06G104800 or GLYMA.05G179800 or GLYMA.04G119700 or GLYMA.09G231400 or GLYMA.12G146200 or GLYMA.09G146300 or GLYMA.06G126300 or GLYMA.11G168300 or GLYMA.12G129800 or GLYMA.04G180900 or GLYMA.02G086200 or GLYMA.05G036100 or GLYMA.20G120300 or GLYMA.07G172000 or GLYMA.10G270800 or GLYMA.08G288600 or GLYMA.17G067800 or GLYMA.02G033500 or GLYMA.06G275600 or GLYMA.13G092500 or GLYMA.06G184200 or GLYMA.18G136200 or GLYMA.01G031900 or GLYMA.01G092600 or GLYMA.18G108500

1208. TREHALA-RXN
   H2O + alpha;,alpha;-trehalose -> beta;-D-glucose + alpha;-D-glucose  (cytosol)
   Genes: GLYMA.05G219800

1209. fructokinase
   ATP + beta;-D-fructofuranose -> H+ + ADP + beta;-D-fructofuranose 6-phosphate  (cytosol)
   Genes: GLYMA.17G182400 or GLYMA.09G144600 or GLYMA.17G257800 or GLYMA.14G218800 or GLYMA.07G124500 or GLYMA.05G110500 or GLYMA.17G156200 or GLYMA.12G021700 or GLYMA.11G015800 or GLYMA.01G226900 or GLYMA.11G095600 or GLYMA.10G034000 or GLYMA.13G120200 or GLYMA.10G240800 or GLYMA.11G127200 or GLYMA.01G109700 or GLYMA.20G153900 or GLYMA.09G266300 or GLYMA.18G224400 or GLYMA.10G176900 or GLYMA.01G062100 or GLYMA.03G074800 or GLYMA.15G029800 or GLYMA.20G213300 or GLYMA.02G120300 or GLYMA.12G051800 or GLYMA.02G245800 or GLYMA.13G344500 or GLYMA.16G200600 or GLYMA.09G148900 or GLYMA.14G215900

1210. KETOHEXOKINASE-RXN
   ATP + beta;-D-fructofuranose -> H+ + ADP + beta;-D-fructofuranose 1-phosphate  (cytosol)
   Genes: GLYMA.10G041500

1211. RXN0-5186
   H2O + beta;-D-fructofuranose 1-phosphate -> phosphate + beta;-D-fructofuranose  (cytosol)
   Genes: GLYMA.03G230900 or GLYMA.08G134300 or GLYMA.05G177000 or GLYMA.16G093200

1212. RXN-8287
   2 raffinose -> stachyose + sucrose  (cytosol)
   Genes: GLYMA.09G273400 or GLYMA.16G220400 or GLYMA.18G215700 or GLYMA.03G002000

1213. RXN-8285
   2 verbascose -> stachyose + ajugose  (cytosol)
   Genes: GLYMA.09G273400 or GLYMA.16G220400 or GLYMA.18G215700 or GLYMA.03G002000

1214. Verbascose-Degradation
   H2O + verbascose -> stachyose + alpha;-D-galactose  (cytosol)

1215. GALPMUT-RXN
   UDP-alpha;-D-galactose <-> UDP-alpha;-D-galactofuranose  (cytosol)

1216. soyasapogenol B glucuronide galactosyltransferase
   UDP-alpha;-D-galactose + soyasapogenol B-3-O-beta;-glucuronide -> H+ + UDP + soyasaponin III  (cytosol)
   Genes: GLYMA.18G208300 or GLYMA.09G280500 or GLYMA.15G221300 or GLYMA.11G053400 or GLYMA.20G109300 or GLYMA.18G208600 or GLYMA.18G208500 or GLYMA.10G280300 or GLYMA.09G280400 or GLYMA.01G046300 or GLYMA.10G280400 or GLYMA.01G188800 or GLYMA.18G208400 or G-12775 [G_12775]

1217. soyasaponinIII rhamnosyltransferase
   UDP-L-rhamnose + soyasaponin III -> H+ + UDP + soyasaponin I  (cytosol)
   Genes: GLYMA.18G148500 or GLYMA.16G033300 or GLYMA.08G181000 or GLYMA.07G067200 or GLYMA.10G104700 or GLYMA.18G148200 or GLYMA.16G033200 or GLYMA.15G051400 or GLYMA.07G067300 or GLYMA.08G277200 or GLYMA.08G278200 or GLYMA.08G277900 or GLYMA.03G103200 or G-12776 [G_12776]

1218. RXN-8435
   UDP-alpha;-D-galactose + 1D-chiro-inositol -> H+ + UDP + fagopyritol B1  (cytosol)
   Genes: G-9692 [G_9692]

1219. UDPGLUCEPIM-RXN
   UDP-alpha;-D-glucose <-> UDP-alpha;-D-galactose  (cytosol)
   Genes: GLYMA.07G237700 or GLYMA.17G035800 or GLYMA.08G023100 or GLYMA.01G225800 or GLYMA.08G011800 or GLYMA.11G017100 or GLYMA.18G145700 or GLYMA.05G204700 or GLYMA.07G271200 or GLYMA.12G162600 or GLYMA.18G211700 or GLYMA.05G217100

1220. 2.7.7.34-RXN
   H+ + GTP + alpha;-D-glucose 1-phosphate -> diphosphate + GDP-alpha;-D-glucose  (cytosol)

1221. CELLULOSE_SYNTHASE_GDP_FORMING_RXN_c
   GDP-alpha;-D-glucose -> H+ + GDP + (1,4-beta-D-glucosyl)n  (cytosol)
   Genes: GLYMA.16G165900 or GLYMA.08G145600 or GLYMA.02G080900 or GLYMA.10G223500 or GLYMA.05G187300 or GLYMA.18G098100

1222. RXN-10786
   phosphate + GDP-alpha;-D-glucose -> H+ + GDP + glucose-1-phosphate  (cytosol)
   Genes: GLYMA.02G292800 or GLYMA.18G092900 or GLYMA.08G319500 or GLYMA.14G021800

1223. GDP-alpha;-D-glucose 2-epimerase
   GDP-alpha;-D-glucose <-> GDP-alpha;-D-mannose  (cytosol)

1224. GDPMANDEHYDRA-RXN
   GDP-alpha;-D-mannose -> GDP-4-dehydro-alpha;-D-rhamnose + H2O  (cytosol)
   Genes: GLYMA.11G075700 or GLYMA.01G167500

1225. 1.1.1.271-RXN
   H+ + NADPH + GDP-4-dehydro-alpha;-D-rhamnose -> NADP+ + GDP-beta;-L-fucose  (cytosol)
   Genes: GLYMA.09G280100 or GLYMA.18G208900

1226. MANNPGUANYLTRANGDP-RXN
   phosphate + GDP-alpha;-D-mannose -> H+ + alpha;-D-mannose 1-phosphate + GDP  (cytosol)
   Genes: GLYMA.02G250800 or GLYMA.14G021800 or GLYMA.14G065900 or GLYMA.02G292800 or GLYMA.18G092900 or GLYMA.08G319500

1227. 2.7.7.13-RXN
   H+ + alpha;-D-mannose 1-phosphate + GTP -> diphosphate + GDP-alpha;-D-mannose  (cytosol)
   Genes: GLYMA.11G223700 or GLYMA.04G178400 or GLYMA.18G034400 or GLYMA.14G065900 or GLYMA.19G072300 or GLYMA.19G050100 or GLYMA.06G186400 or GLYMA.11G223500 or GLYMA.02G250800

1228. RXN-1882
   GDP-alpha;-D-mannose <-> GDP-beta;-L-galactose  (cytosol)
   Genes: GLYMA.10G162000 or GLYMA.20G224400 or GLYMA.19G244600 or GLYMA.19G244700 or GLYMA.03G247000

1229. RXN-7772
   GDP-beta;-L-gulose <-> GDP-beta;-L-galactose  (cytosol)
   Genes: GLYMA.03G247000 or GLYMA.20G224400 or GLYMA.19G244700 or GLYMA.19G244600 or GLYMA.10G162000

1230. RXN4FS-12
   alpha;-D-mannose 1-phosphate + GDP-beta;-L-galactose -> GDP-alpha;-D-mannose + beta;-L-galactose 1-phosphate  (cytosol)
   Genes: GLYMA.14G021800 or GLYMA.02G292800 or GLYMA.18G092900 or GLYMA.08G319500

1231. RXNQT-4142
   H2O + beta;-L-galactose 1-phosphate -> phosphate + L-galactopyranose  (cytosol)
   Genes: GLYMA.04G009800 or GLYMA.15G115500 or GLYMA.09G011100 or GLYMA.07G266200 or GLYMA.06G009800

1232. L-galactose dehydrogenase
   NAD + L-galactopyranose -> H+ + NADH + L-galactono-1,4-lactone  (cytosol)
   Genes: GLYMA.08G064100 or GLYMA.07G185100

1233. RXN-13183
   L-galactono-1,4-lactone + 4 an oxidized c-type cytochrome -> 4 H+ + L-dehydro-ascorbate + 4 a reduced c-type cytochrome  (cytosol)
   Genes: GLYMA.02G166300 or GLYMA.10G104100

1234. RXN-12862
   H2O + L-dehydro-ascorbate -> dehydroascorbate (bicyclic form)  (cytosol)

1235. dehydroascorbate hydrolase
   dehydroascorbate (bicyclic form) -> H+ + 2,3-dioxo-L-gulonate  (cytosol)

1236. RXN-12870
   2,3-dioxo-L-gulonate -> 2-carboxy-L-xylonolactone  (cytosol)

1237. RXN-12871
   H2O + 2-carboxy-L-xylonolactone -> H+ + 2-carboxy-L-threo-pentonate  (cytosol)

1238. RXN-12869
   oxygen + 2 L-dehydro-ascorbate -> 2 H+ + 2 cyclic-2,3-O-oxalyl-L-threonate  (cytosol)

1239. RXN-12872
   cyclic-2,3-O-oxalyl-L-threonate <-> cyclic- 3,4-O-oxalyl-L-threonate  (cytosol)

1240. RXN-7771
   GDP-alpha;-D-mannose -> GDP-beta;-L-gulose  (cytosol)
   Genes: GLYMA.03G247000 or GLYMA.20G224400 or GLYMA.19G244700 or GLYMA.19G244600 or GLYMA.10G162000

1241. RXN4FS-8
   phosphate + GDP-beta;-L-gulose -> H+ + GDP + beta;-L-gulose 1-phosphate  (cytosol)

1242. RXN4FS-9
   H2O + beta;-L-gulose 1-phosphate -> phosphate + L-gulopyranose  (cytosol)

1243. L-gulose 1-dehydrogenase
   NAD + L-gulopyranose -> H+ + NADH + L-gulono-1,4-lactone  (cytosol)

1244. L-gulonolactone oxidase
   oxygen + L-gulono-1,4-lactone -> hydrogen peroxide + L-xylo-hex-3-ulono-1,4-lactone  (cytosol)
   Genes: GLYMA.16G020100 or GLYMA.17G195100 or GLYMA.16G020000 or GLYMA.07G050900 or GLYMA.19G259300 or GLYMA.16G019900 or GLYMA.03G260600 or GLYMA.19G259400

1245. RXN-8784
   L-xylo-hex-3-ulono-1,4-lactone -> H+ + L-ascorbate  (cytosol)

1246. RXN-12876
   L-ascorbate + 2 an oxidized c-type cytochrome -> H+ + L-dehydro-ascorbate + 2 a reduced c-type cytochrome  (cytosol)

1247. RXN-13185
   2 H+ + 2 L-ascorbate + violaxanthin -> 2 H2O + 2 L-dehydro-ascorbate + zeaxanthin  (cytosol)
   Genes: GLYMA.05G184900 or GLYMA.08G142900 or GLYMA.03G253500 or GLYMA.19G251000

1248. RXN-13193
   2 H+ + 2 NADPH + 2 oxygen + zeaxanthin -> 2 NADP+ + 2 H2O + violaxanthin  (cytosol)
   Genes: GLYMA.04G180600 or GLYMA.20G058100 or GLYMA.11G055700 or GLYMA.17G174500 or GLYMA.01G186200 or GLYMA.02G289400 or GLYMA.09G098900 or GLYMA.14G153300 or GLYMA.17G075800 or GLYMA.09G000600 or GLYMA.14G025600 or GLYMA.15G205900 or GLYMA.13G155200

1249. RXN-7886
   2 oxygen + violaxanthin -> 4,9-dimethyldodeca-2,4,6,8,10-pentaene-1,12-dial + 2 5,6-epoxy-3-hydroxy-9-apo-beta;-caroten-9-one  (cytosol)
   Genes: GLYMA.13G202200 or GLYMA.12G236700

1250. RXN1F-155
   violaxanthin <-> trans-neoxanthin  (cytosol)
   Genes: GLYMA.08G365700 or GLYMA.19G047800 or GLYMA.18G296600 or GLYMA.12G186300 or GLYMA.13G315200

1251. neoxanthin isomerase
   trans-neoxanthin -> 9'-cis-neoxanthin  (cytosol)

1252. RXN-698
   oxygen + 9'-cis-neoxanthin -> 2-cis,4-trans-xanthoxin + (3S,5R,6R)-3,5-dihydroxy-6,7-didehydro-5,6-dihydro-12'-apo-beta;-caroten-12'-al  (cytosol)
   Genes: GLYMA.01G154900 or GLYMA.05G140900 or GLYMA.06G085000 or GLYMA.08G176300 or GLYMA.08G096200 or GLYMA.04G083500 or GLYMA.15G250100 or GLYMA.08G255400 or GLYMA.04G083600 or GLYMA.06G085100

1253. 1.1.1.288-RXN
   NAD + 2-cis,4-trans-xanthoxin -> H+ + NADH + (+)-cis-abscisic aldehyde  (cytosol)
   Genes: GLYMA.08G255600 or GLYMA.18G209200 or GLYMA.16G049500 or GLYMA.03G041500 or GLYMA.09G279800 or GLYMA.11G151700 or GLYMA.11G151400

1254. 1.2.3.14-RXN
   (+)-cis-abscisic aldehyde + oxygen + H2O -> H+ + hydrogen peroxide + 2-cis-abscisate  (cytosol)

1255. 1.14.13.93-RXN
   H+ + NADPH + oxygen + 2-cis-abscisate -> NADP+ + H2O + 8'-hydroxyabscisate  (cytosol)
   Genes: GLYMA.02G053700 or GLYMA.07G126700 or GLYMA.17G133900 or GLYMA.04G030200 or GLYMA.16G076600 or GLYMA.02G132200 or GLYMA.07G212700 or GLYMA.02G083200 or GLYMA.09G218600 or GLYMA.05G051900 or GLYMA.02G083000 or GLYMA.17G242200 or GLYMA.16G109300 or GLYMA.06G030200 or GLYMA.09G282900 or GLYMA.16G168900 or GLYMA.14G082900 or GLYMA.01G153300 or GLYMA.16G110700 or GLYMA.12G146400 or GLYMA.16G168600

1256. RXN-8153
   8'-hydroxyabscisate -> phaseic acid  (cytosol)

1257. RXN-8155
   2-cis-abscisate + UDP-alpha;-D-glucose -> UDP + beta;-D-glucopyranosyl abscisate  (cytosol)
   Genes: GLYMA.10G262700 or GLYMA.02G104400 or GLYMA.07G215500 or GLYMA.02G104500 or GLYMA.17G166500 or GLYMA.02G104300

1258. RXN-7893
   oxygen + 9'-cis-neoxanthin -> 5,6-epoxy-3-hydroxy-12'-apo-beta;-caroten-12'-al + grasshopper ketone  (cytosol)
   Genes: GLYMA.13G202200 or GLYMA.12G236700

1259. RXN-7892
   oxygen + 5,6-epoxy-3-hydroxy-12'-apo-beta;-caroten-12'-al -> 4,9-dimethyldodeca-2,4,6,8,10-pentaene-1,12-dial + 5,6-epoxy-3-hydroxy-9-apo-beta;-caroten-9-one  (cytosol)
   Genes: GLYMA.13G202200 or GLYMA.12G236700

1260. RXN-7894
   oxygen + 9'-cis-neoxanthin -> 5,6-epoxy-3-hydroxy-9-apo-beta;-caroten-9-one + 3,5-dihydroxy-6,7-didehydro-12'-apo-beta;-caroten-12'-al  (cytosol)
   Genes: GLYMA.13G202200 or GLYMA.12G236700

1261. RXN-7895
   oxygen + 3,5-dihydroxy-6,7-didehydro-12'-apo-beta;-caroten-12'-al -> 4,9-dimethyldodeca-2,4,6,8,10-pentaene-1,12-dial + grasshopper ketone  (cytosol)
   Genes: GLYMA.13G202200 or GLYMA.12G236700

1262. RXN-13193
   2 H+ + 2 NADH + 2 oxygen + zeaxanthin -> 2 NAD + 2 H2O + violaxanthin  (cytosol)
   Genes: GLYMA.04G180600 or GLYMA.20G058100 or GLYMA.11G055700 or GLYMA.17G174500 or GLYMA.01G186200 or GLYMA.02G289400 or GLYMA.09G098900 or GLYMA.14G153300 or GLYMA.17G075800 or GLYMA.09G000600 or GLYMA.14G025600 or GLYMA.15G205900 or GLYMA.13G155200

1263. RXN-7885
   2 oxygen + zeaxanthin -> 4,9-dimethyldodeca-2,4,6,8,10-pentaene-1,12-dial + 2 3-hydroxy-beta;-ionone  (cytosol)
   Genes: GLYMA.13G202200 or GLYMA.12G236700

1264. zeaxanthin epoxidase
   H+ + NADPH + oxygen + zeaxanthin -> NADP+ + H2O + antheraxanthin  (cytosol)
   Genes: GLYMA.04G180600 or GLYMA.20G058100 or GLYMA.02G289400 or GLYMA.09G098900 or GLYMA.14G153300 or GLYMA.17G075800 or GLYMA.01G186200 or GLYMA.17G174500 or GLYMA.09G000600 or GLYMA.14G025600 or GLYMA.15G205900 or GLYMA.13G155200 or GLYMA.11G055700

1265. antheraxanthin epoxidase
   H+ + NADPH + oxygen + antheraxanthin -> NADP+ + H2O + violaxanthin  (cytosol)
   Genes: GLYMA.04G180600 or GLYMA.20G058100 or GLYMA.02G289400 or GLYMA.09G098900 or GLYMA.14G153300 or GLYMA.17G075800 or GLYMA.01G186200 or GLYMA.17G174500 or GLYMA.09G000600 or GLYMA.14G025600 or GLYMA.15G205900 or GLYMA.13G155200 or GLYMA.11G055700

1266. antheraxanthin epoxidase
   H+ + NADH + oxygen + antheraxanthin -> NAD + H2O + violaxanthin  (cytosol)
   Genes: GLYMA.04G180600 or GLYMA.20G058100 or GLYMA.02G289400 or GLYMA.09G098900 or GLYMA.14G153300 or GLYMA.17G075800 or GLYMA.01G186200 or GLYMA.17G174500 or GLYMA.09G000600 or GLYMA.14G025600 or GLYMA.15G205900 or GLYMA.13G155200 or GLYMA.11G055700

1267. zeaxanthin epoxidase
   H+ + NADH + oxygen + zeaxanthin -> NAD + H2O + antheraxanthin  (cytosol)
   Genes: GLYMA.04G180600 or GLYMA.20G058100 or GLYMA.02G289400 or GLYMA.09G098900 or GLYMA.14G153300 or GLYMA.17G075800 or GLYMA.01G186200 or GLYMA.17G174500 or GLYMA.09G000600 or GLYMA.14G025600 or GLYMA.15G205900 or GLYMA.13G155200 or GLYMA.11G055700

1268. RXN-8469
   2 oxygen + zeaxanthin -> 2 (3S)-3-hydroxycyclocitral + crocetin dialdehyde  (cytosol)
   Genes: GLYMA.01G154900

1269. RXN-15598
   L-ascorbate + Fe3+ -> IRON(II) + monodehydroascorbate radical  (cytosol)
   Genes: GLYMA.13G047600 or GLYMA.20G012400 or GLYMA.07G174600 or GLYMA.01G089700 or GLYMA.20G012500 or GLYMA.08G094000 or GLYMA.02G101300 or GLYMA.19G044200 or GLYMA.05G138800 or GLYMA.20G158300 or GLYMA.10G236200

1270. monodehydroascorbate reductase (NADPH)
   NADPH + 2 monodehydroascorbate radical -> H+ + NADP+ + 2 L-ascorbate  (cytosol)
   Genes: GLYMA.10G067500 or GLYMA.11G209100

1271. L-ascorbate peroxidase
   2 H+ + hydrogen peroxide + 2 L-ascorbate -> 2 H2O + 2 monodehydroascorbate radical  (cytosol)
   Genes: GLYMA.02G209000 or GLYMA.19G103900 or GLYMA.15G180400 or GLYMA.01G162400 or GLYMA.14G177200 or GLYMA.12G073100 or GLYMA.12G032300 or GLYMA.10G072600 or GLYMA.04G248300 or GLYMA.01G164600 or GLYMA.11G107200 or GLYMA.01G164700 or GLYMA.06G114400 or GLYMA.11G078400 or GLYMA.19G051400 or GLYMA.U021900 or GLYMA.11G080900 or GLYMA.06G068200

1272. L-ascorbate peroxidase
   2 monodehydroascorbate radical -> H+ + L-dehydro-ascorbate + L-ascorbate  (cytosol)

1273. RXN-3541
   4 H+ + oxygen + 4 L-ascorbate -> 2 H2O + 4 monodehydroascorbate radical  (cytosol)
   Genes: GLYMA.06G307100 or GLYMA.05G082900 or GLYMA.15G109000 or GLYMA.19G054000 or GLYMA.13G033600 or GLYMA.07G261800 or GLYMA.14G041300 or GLYMA.12G192800 or GLYMA.17G180400 or GLYMA.01G183100 or GLYMA.06G318800 or GLYMA.08G343500 or GLYMA.05G056100 or GLYMA.20G051600 or GLYMA.08G138900 or GLYMA.11G256700 or GLYMA.17G012300 or GLYMA.06G019800 or GLYMA.12G097700 or GLYMA.04G119600 or GLYMA.07G225400 or GLYMA.05G082700 or GLYMA.20G051700 or GLYMA.20G051900 or GLYMA.17G138300 or GLYMA.U040600 or GLYMA.07G225300 or GLYMA.17G180500 or GLYMA.20G025200 or GLYMA.11G059200 or GLYMA.13G076900

1274. L_ASCORBATE_PEROXIDASE_RXN_c
   H+ + hydrogen peroxide + L-ascorbate -> 2 H2O + L-dehydro-ascorbate  (cytosol)
   Genes: GLYMA.U021900 or GLYMA.01G164600 or GLYMA.15G180400 or GLYMA.14G177200 or GLYMA.19G103900 or GLYMA.02G209000 or GLYMA.19G051400 or GLYMA.11G107200 or GLYMA.01G164700 or GLYMA.12G032300 or GLYMA.06G114400 or GLYMA.04G248300 or GLYMA.01G162400 or GLYMA.11G080900 or GLYMA.12G073100 or GLYMA.10G072600 or GLYMA.06G068200 or GLYMA.11G078400

1275. PROTOHEMEFERROCHELAT-RXN
   IRON(II) + protoporphyrin IX -> 2 H+ + Heme  (cytosol)
   Genes: GLYMA.U039000 or GLYMA.04G050400 or GLYMA.05G197600 or GLYMA.08G005000 or GLYMA.04G205600 or GLYMA.06G051100 or GLYMA.06G159900

1276. Fenton reaction
   hydrogen peroxide + IRON(II) -> OH- + Fe3+ + hydroxyl radical  (cytosol)

1277. RXN-12541
   2 oxygen + 2 IRON(II) -> 2 Fe3+ + 2 superoxide anion  (cytosol)

1278. SUPEROX-DISMUT-RXN
   2 H+ + 2 superoxide anion -> hydrogen peroxide + oxygen  (cytosol)
   Genes: GLYMA.06G144500 or GLYMA.10G117100 or GLYMA.12G178800 or GLYMA.03G242900 or GLYMA.20G050800 or GLYMA.10G193500 or GLYMA.16G153900 or GLYMA.19G240400 or GLYMA.02G087700 or GLYMA.12G081300 or GLYMA.04G221300 or GLYMA.11G192700 or GLYMA.20G196900

1279. RXN0-1483
   4 H+ + oxygen + 4 IRON(II) -> 2 H2O + 4 Fe3+  (cytosol)
   Genes: GLYMA.02G262500 or GLYMA.05G095400 or GLYMA.14G197500 or GLYMA.18G024600 or GLYMA.14G056800 or GLYMA.01G124500 or GLYMA.19G118800 or GLYMA.07G155200 or GLYMA.18G004600 or GLYMA.18G205800 or GLYMA.03G050100 or GLYMA.02G230400 or GLYMA.11G232600 or GLYMA.03G007300

1280. RXN-13689
   oxygen + L-gulono-1,4-lactone -> H+ + hydrogen peroxide + L-ascorbate  (cytosol)
   Genes: GLYMA.16G020100 or GLYMA.17G195100 or GLYMA.16G020000 or GLYMA.07G050900 or GLYMA.19G259300 or GLYMA.16G019900 or GLYMA.03G260600 or GLYMA.19G259400

1281. RXN-8783
   H2O + L-gulono-1,4-lactone -> H+ + L-gulonate  (cytosol)

1282. RXN4FS-11
   4 an oxidized c-type cytochrome + L-gulono-1,4-lactone -> 4 H+ + L-dehydro-ascorbate + 4 a reduced c-type cytochrome  (cytosol)
   Genes: GLYMA.02G166300 or GLYMA.10G104100

1283. RXN4FS-13
   alpha;-D-glucose 1-phosphate + GDP-beta;-L-galactose -> GDP-alpha;-D-glucose + beta;-L-galactose 1-phosphate  (cytosol)
   Genes: GLYMA.14G021800 or GLYMA.02G292800 or GLYMA.18G092900 or GLYMA.08G319500

1284. RXNQT-4141
   phosphate + GDP-beta;-L-galactose -> H+ + GDP + beta;-L-galactose 1-phosphate  (cytosol)
   Genes: GLYMA.14G021800 or GLYMA.08G319500 or GLYMA.18G092900 or GLYMA.02G292800

1285. DTDPGLUCOSEPP-RXN
   H+ + alpha;-D-glucose 1-phosphate + TTP -> diphosphate + dTDP-alpha;-D-glucose  (cytosol)

1286. DTDPGLUCDEHYDRAT-RXN
   dTDP-alpha;-D-glucose -> H2O + dTDP-4-dehydro-6-deoxy-alpha;-D-glucopyranose  (cytosol)

1287. DTDPDEHYDRHAMEPIM-RXN
   dTDP-4-dehydro-6-deoxy-alpha;-D-glucopyranose -> dTDP-4-dehydro-beta;-L-rhamnose  (cytosol)
   Genes: GLYMA.05G050500 or GLYMA.01G215400 or GLYMA.17G132500

1288. RXN-5461
   H+ + NADPH + dTDP-4-dehydro-6-deoxy-alpha;-D-glucopyranose -> NADP+ + dTDP-beta;-L-rhamnose  (cytosol)
   Genes: GLYMA.05G050500 or GLYMA.01G215400 or GLYMA.17G132500

1289. DTDPDEHYRHAMREDUCT-RXN
   NADP+ + dTDP-beta;-L-rhamnose -> H+ + NADPH + dTDP-4-dehydro-beta;-L-rhamnose  (cytosol)
   Genes: GLYMA.07G075200 or GLYMA.03G015100 or GLYMA.01G215400 or GLYMA.05G050500 or GLYMA.17G132500

1290. DTDPRHAMSYNTHMULTI-RXN
   NAD + dTDP-beta;-L-rhamnose -> H+ + NADH + dTDP-4-dehydro-6-deoxy-alpha;-D-glucopyranose  (cytosol)
   Genes: GLYMA.05G050500 or GLYMA.01G215400 or GLYMA.17G132500

1291. GLUC1PURIDYLTRANS-RXN
   H+ + UTP + alpha;-D-glucose 1-phosphate <-> UDP-alpha;-D-glucose + diphosphate  (cytosol)
   Genes: GLYMA.12G133100 or GLYMA.09G113700 or GLYMA.11G231700 or GLYMA.18G025500 or GLYMA.10G114200 or GLYMA.14G210700 or GLYMA.02G241100 or GLYMA.19G104700 or GLYMA.06G001900 or GLYMA.18G044400 or GLYMA.U041600 or GLYMA.04G245100 or GLYMA.13G152500 or GLYMA.06G118100

1292. 2.4.1.195-RXN
   UDP-alpha;-D-glucose + phenylacetothiohydroximate -> UDP + benzyl-desulfoglucosinolate  (cytosol)
   Genes: GLYMA.02G029900 or GLYMA.01G036000

1293. 2.4.1.210-RXN
   H2O + UDP-alpha;-D-glucose + limonin -> 2 H+ + UDP + glucosyl-limonin  (cytosol)
   Genes: GLYMA.19G029600

1294. 2.4.1.218-RXN
   UDP-alpha;-D-glucose + benzene-1,4-diol -> H+ + UDP + hydroquinone-O-beta;-D-glucopyranoside  (cytosol)
   Genes: GLYMA.08G338700 or GLYMA.19G254500 or GLYMA.08G338500 or GLYMA.07G116500 or GLYMA.08G338800 or GLYMA.01G074600 or GLYMA.07G110300 or GLYMA.08G338200 or GLYMA.19G102800 or GLYMA.07G119400 or GLYMA.08G367000 or GLYMA.07G110500 or GLYMA.08G338100 or GLYMA.03G116100 or GLYMA.08G338900 or GLYMA.03G104500 or GLYMA.03G256500 or GLYMA.03G115800 or GLYMA.08G338300 or GLYMA.03G116200 or GLYMA.03G104800 or GLYMA.08G338600 or GLYMA.03G104700

1295. GALLATE-1-BETA-GLUCOSYLTRANSFERASE-RXN
   UDP-alpha;-D-glucose + gallate -> UDP + 1-O-galloyl-beta;-D-glucose  (cytosol)
   Genes: GLYMA.20G128100 or GLYMA.14G166400

1296. RXN-11655
   UDP-alpha;-D-glucose + indole-3-butyrate -> UDP + indole-3-butyryl-glucose  (cytosol)
   Genes: GLYMA.02G230900 or GLYMA.18G265700 or GLYMA.09G246000 or GLYMA.02G231000 or GLYMA.11G164600 or GLYMA.14G198100 or GLYMA.14G198300

1297. RXN-11660
   UDP-alpha;-D-glucose + benzoate -> UDP + benzoyl-beta;-D-glucopyranose  (cytosol)
   Genes: GLYMA.13G061400 or GLYMA.08G125600 or GLYMA.02G310200

1298. RXN-11705
   UDP-alpha;-D-glucose + gentisate -> H+ + UDP + 2,5-dihydroxybenzoate 5-O-beta;-D-glucoside  (cytosol)
   Genes: GLYMA.01G067100 or GLYMA.06G206700 or GLYMA.14G054400

1299. RXN-12123
   UDP-alpha;-D-glucose + solasodine -> H+ + UDP + solasodine 3-O-beta;-D-glucopyranoside  (cytosol)
   Genes: GLYMA.10G224000 or GLYMA.02G081000 or GLYMA.20G167900 or GLYMA.17G119100

1300. RXN-12127
   UDP-alpha;-D-glucose + cholesterol -> H+ + UDP + cholesteryl-beta;-D-glucoside  (cytosol)
   Genes: GLYMA.18G239800 or GLYMA.03G083100 or GLYMA.18G149700 or GLYMA.08G184700

1301. RXN-12370
   UDP-alpha;-D-glucose + 4-tyrosol -> H+ + UDP + salidroside  (cytosol)
   Genes: GLYMA.02G104600 or GLYMA.02G105000

1302. RXN-13121
   UDP-alpha;-D-glucose + 2-deoxystreptamine -> H+ + UDP + 2'-deamino-2'-hydroxyparomamine  (cytosol)
   Genes: GLYMA.13G339400

1303. flavonol 3-O-glucosyltransferase
   UDP-alpha;-D-glucose + daphnetin -> H+ + UDP + 3-O-beta;-D-glucosyl-daphnetin  (cytosol)
   Genes: GLYMA.09G082900 or GLYMA.02G309800

1304. steviol UDP glucosyltransferase
   UDP-alpha;-D-glucose + steviol -> H+ + UDP + steviolmonoside  (cytosol)
   Genes: GLYMA.14G198600 or GLYMA.18G057800

1305. steviolmonoside 19-O-UDP glucosyltransferase
   UDP-alpha;-D-glucose + steviolmonoside -> H+ + UDP + rubusoside  (cytosol)
   Genes: GLYMA.09G245900 or GLYMA.16G158100 or GLYMA.18G247000

1306. rubusoside 2'-O-UDP glucosyltransferase
   UDP-alpha;-D-glucose + rubusoside -> H+ + UDP + stevioside  (cytosol)

1307. stevioside 3'-O-UDP glucosyltransferase
   UDP-alpha;-D-glucose + stevioside -> H+ + UDP + rebaudioside A  (cytosol)

1308. steviolmonoside 2'-O-UDP glucosyltransferase
   UDP-alpha;-D-glucose + steviolmonoside -> H+ + UDP + steviolbioside  (cytosol)

1309. steviolbioside 19-O-UDP glucosyltransferase
   UDP-alpha;-D-glucose + steviolbioside -> H+ + UDP + stevioside  (cytosol)
   Genes: GLYMA.09G245900 or GLYMA.16G158100 or GLYMA.18G247000

1310. steviolbioside 3'-O-UDP glucosyltransferase
   UDP-alpha;-D-glucose + steviolbioside -> H+ + UDP + rebaudioside B  (cytosol)

1311. bebaudioside B 19-O-UDP glucosyltransferase
   UDP-alpha;-D-glucose + rebaudioside B -> H+ + UDP + rebaudioside A  (cytosol)
   Genes: GLYMA.09G245900 or GLYMA.16G158100 or GLYMA.18G247000

1312. steviol 19-O-UDP glucosyltransferase
   UDP-alpha;-D-glucose + steviol -> H+ + UDP + 19-O-beta;-glucopyranosyl-steviol  (cytosol)
   Genes: GLYMA.09G245900 or GLYMA.16G158100 or GLYMA.18G247000

1313. 19-O-beta;-glucopyranosyl steviol 13-O-glucosyltransferase
   UDP-alpha;-D-glucose + 19-O-beta;-glucopyranosyl-steviol -> H+ + UDP + rubusoside  (cytosol)
   Genes: GLYMA.14G198600 or GLYMA.18G057800

1314. curcumin 4'-O-beta;-D-gentiobioside 1,6-glucosyltransferase
   UDP-alpha;-D-glucose + curcumin 4'-O-beta;-D-gentiobioside -> H+ + UDP + curcumin 4'-O-beta;-D-gentiotrioside  (cytosol)

1315. curcumin 4'-O-beta;-D-gentiotrioside 1,6-glucosyltransferase
   UDP-alpha;-D-glucose + curcumin 4'-O-beta;-D-gentiotrioside -> H+ + UDP + curcumin 4'-O-beta;-D-gentiotetraside  (cytosol)

1316. quercetin 3-glycoside 2"-glucosyltransferase
   UDP-alpha;-D-glucose + quercetin 3-O-sophoroside -> H+ + UDP + quercetin 3-O-beta;-D-glucosyl-(1->2)-glucosyl-(1->2)-beta;-D-glucoside  (cytosol)

1317. 2,5,7-trihydroxyflavanone dibenzoylmethane tautomer 8C-glucosyltransferase
   UDP-alpha;-D-glucose + 2,5,7-trihydroxyflavanone dibenzoylmethane tautomer -> 2 H+ + UDP + 8C-glucosyl-2,5,7-trihydroxyflavanone  (cytosol)
   Genes: GLYMA.16G212000 or GLYMA.09G162400

1318. 2,5,7-trihydroxyflavanone 8C-glucoside dehydratase
   H+ + 8C-glucosyl-2,5,7-trihydroxyflavanone -> H2O + 8C-hexosyl chrysin  (cytosol)

1319. 2,5,7-trihydroxyflavanone dibenzoylmethane tautomer 6C-glucosyltransferase
   UDP-alpha;-D-glucose + 2,5,7-trihydroxyflavanone dibenzoylmethane tautomer -> H+ + UDP + 6C-glucosyl-2,5,7-trihydroxyflavanone  (cytosol)
   Genes: GLYMA.16G212000 or GLYMA.09G162400

1320. 2,5,7-trihydroxyflavanone 6C-glucoside dehydratase
   6C-glucosyl-2,5,7-trihydroxyflavanone -> H+ + H2O + 6C-hexosyl chrysin  (cytosol)

1321. wogonin 7-O-glucosyltransferase
   UDP-alpha;-D-glucose + wogonin -> H+ + UDP + wogonin 7-O-beta;-D-glucoside  (cytosol)

1322. RXN-1442
   UDP-alpha;-D-glucose + indolylmethylthiohydroximate -> UDP + indolylmethyl-desulfoglucosinolate  (cytosol)
   Genes: GLYMA.01G036000 or GLYMA.02G029900

1323. RXN-15236
   UDP-alpha;-D-glucose + 7-deoxyloganetin -> H+ + UDP + 7-deoxyloganin  (cytosol)
   Genes: GLYMA.13G196400 or GLYMA.14G151500 or GLYMA.08G178300 or GLYMA.14G175400 or GLYMA.15G234700 or GLYMA.19G036100 or GLYMA.19G028000 or GLYMA.04G100500 or GLYMA.20G057500 or GLYMA.13G029500 or GLYMA.19G035800 or GLYMA.12G149400 or GLYMA.U025200 or GLYMA.14G175800 or GLYMA.13G051800 or GLYMA.14G175000 or GLYMA.04G188100 or GLYMA.15G054400 or GLYMA.19G038500 or GLYMA.18G265900 or GLYMA.06G241400 or GLYMA.19G036000 or GLYMA.08G244700 or GLYMA.18G266000 or GLYMA.14G198000 or GLYMA.06G102300 or GLYMA.01G033100 or GLYMA.15G051300 or GLYMA.13G029900 or GLYMA.15G054300 or GLYMA.13G090300 or GLYMA.15G054500 or GLYMA.08G178200 or GLYMA.14G175100 or GLYMA.02G194600 or GLYMA.13G058000 or GLYMA.03G091400 or GLYMA.08G243700

1324. (+)-secoisolariciresinol glucosyltransferase
   UDP-alpha;-D-glucose + (+)-secoisolariciresinol -> H+ + UDP + (+)-secoisolariciresinol monoglucoside  (cytosol)
   Genes: GLYMA.19G025100 or GLYMA.13G061500 or GLYMA.13G173900 or GLYMA.13G061600 or GLYMA.19G025200 or GLYMA.18G247100